Arginine and proline metabolism in Staphylococcus epidermidis VCU125
Subsystem of AGORA2 Staphylococcus epidermidis VCU125, a genome-scale metabolic model of Staphylococcus epidermidis VCU125, version 2.01. It holds 35 reactions and 56 genes.

reaction | equation | compartment | EC | gene rule | PMID
1P4H2CBXLAH: 1-Pyrroline-4-hydroxy-2-carboxylate aminohydrolase (decyclizing) | 1-Pyrroline-4-hydroxy-2-carboxylate + H2O + H+ <=> 2,5-Dioxopentanoate + Ammonium | cytosol | 3.5.4.22 | SEVCU125_RS01820 | -
5DOAN: 5-deoxyadenosine nuclosidase | 5-Deoxyadenosine + H2O => 5-deoxyribose + Adenine | cytosol | - | - | -
ACOTA: acetylornithine transaminase | N(2)-acetyl-L-ornithine + 2-Oxoglutarate <=> 2-acetamido-5-oxopentanoate + L-glutamate | cytosol | 2.6.1.11 | 904341.3.1924_7.peg | -
ORNTAC: ornithine transacetylase | N(2)-acetyl-L-ornithine + L-glutamate <=> N-acetyl-L-glutamate(2-) + Ornithine | cytosol | 2.3.1.35 | 904341.3.124_17.peg or 904341.3.1435_17.peg or 904341.3.2217_17.peg | -
ACGK: acetylglutamate kinase | N-acetyl-L-glutamate(2-) + ATP => N-acetyl-L-gamma-glutamyl phosphate(3-) + ADP | cytosol | 2.7.2.8 | 904341.3.1923_19_1.peg | -
ARGAMDTR: L-Arginine:glycine amidinotransferase | 4-Aminobutanoate + L-arginine <=> 4-Guanidinobutanoate + Ornithine | cytosol | - | EQW00_RS05455 [WP_001830731.1] or SEVCU125_RS01785 | -
ORNTA: ornithine transaminase | 2-Oxoglutarate + Ornithine => L-Glutamate 5-semialdehyde + L-glutamate | cytosol | 2.6.1.13 | WP_002467857.1 | -
ADMDC: Adenosylmethionine Decarboxylase | S-Adenosyl-L-methionine + H+ => S-Adenosylmethioninamine + CO2 | cytosol | 4.1.1.50 | - | -
ALPHNH: allophanate hydrolase | Allophanate + H2O + 3 H+ => 2 CO2 + 2 Ammonium | cytosol | 3.5.1.54 | (EQW00_RS10180 [WP_001830356.1] or EQW00_RS10175 [WP_001830359.1] or pxpB [WP_001831296.1] or EQW00_RS06230 [WP_001832780.1]) or ((SEVCU125_RS07360 or SEVCU125_RS01255) and (SEVCU125_RS01250 or SEVCU125_RS07355)) | -
AMID: amidase | 4-Guanidinobutanamide + H2O => 4-Guanidinobutanoate + Ammonium | cytosol | 3.5.1.4 | SEVCU125_RS01040 | -
AMID2: amidase | H2O + 2-Phenylacetamide => Ammonium + phenylacetate | cytosol | 3.5.1.4 | SEVCU125_RS01040 | -
AMID4: amidase | Acetamide + H2O => Acetate + Ammonium | cytosol | 3.5.1.4 | SEVCU125_RS01040 | -
AMID5: amidase | Acrylamide + H2O => acrylate + Ammonium | cytosol | 3.5.1.4 | SEVCU125_RS01040 | -
ARGDA: Arginine deiminase | L-arginine + H2O => L-citrulline + Ammonium | cytosol | 3.5.3.6 | (arcA [WP_000249804.1] or SEVCU125_RS09835 or SEVCU125_RS04055 or arcA [WP_002437936.1]) or (SEVCU125_RS04055 or arcA [WP_000249804.1] or SEVCU125_RS09835 or arcA [WP_002437936.1]) | -
ARGDC: arginine decarboxylase | L-arginine + H+ => agmatinium(2+) + CO2 | cytosol | 4.1.1.19 | SEVCU125_RS03610 | -
ATNPT: ATP:agmatine N4-phosphotransferase | agmatinium(2+) + ATP <=> ADP + 2 H+ + N4-Phosphoagmatine | cytosol | - | SEVCU125_RS04210 | -
CBMKr: Carbamate kinase | ATP + CO2 + Ammonium <=> ADP + Carbamoyl phosphate + 2 H+ | cytosol | 2.7.2.2 | SEVCU125_RS10715 or WP_000036757.1 or arcC [WP_001830533.1] or SEVCU125_RS09855 | -
ACOCT: N-acetylornithine carbamoyltransferase | N(2)-acetyl-L-ornithine + Carbamoyl phosphate => N-Acetyl-L-citrulline + phosphate | cytosol | 2.1.3.9 | SEVCU125_RS05870 or WP_002456536.1 | -
CRTNIH: Creatinine iminohydrolase | creatinine + H2O + H+ <=> N-Methylhydantoin + Ammonium | cytosol | - | SEVCU125_RS01830 | -
EHGLAT: L-Erythro-4-Hydroxyglutamate:2-Oxoglutarate Aminotransferase | 2-Oxoglutarate + erythro-4-hydroxy-L-glutamate(1-) => 4-hydroxy-2-oxoglutarate(2-) + L-glutamate | cytosol | 2.6.1.1 | SEVCU125_RS01010 | -
GGGABADr: gamma-glutamyl-gamma aminobutyric acid dehydrogenase | gamma-glutamyl-gamma-butyraldehyde + H2O + NADP+ <=> gamma-glutamyl-gamma aminobutyric acid + 2 H+ + NADPH | cytosol | 1.2.1.- | WP_002485055.1 or SEVCU125_RS10070 | -
GGGABARr: Gamma-glutamyl-gamma aminobutyric acid dehydrogenase, NAD | gamma-glutamyl-gamma-butyraldehyde + H2O + NAD+ <=> gamma-glutamyl-gamma aminobutyric acid + 2 H+ + NADH | cytosol | 1.2.1.- | WP_002485055.1 or SEVCU125_RS10070 | -
MTAN: methylthioadenosine nucleosidase | 5-Methylthioadenosine + H2O => 5-Methylthio-D-ribose + Adenine | cytosol | 3.2.2.16 | SEVCU125_RS01280 and SEVCU125_RS01280 | -
NOS1: Nitric Oxide Synthase (Intermediate Forming) | L-arginine + H+ + NADPH + O2 => H2O + NADP+ + N-(omega)-Hydroxyarginine | cytosol | 1.14.13.39 | SEVCU125_RS00875 | -
NWHARGOX: N-(omega)-Hydroxyarginine,NADPH:oxygen oxidoreductase (nitric-oxide-forming) | NADPH + 2 N-(omega)-Hydroxyarginine + 2 O2 => 2 L-citrulline + 2 H2O + H+ + NADP+ + 2 Nitric oxide | cytosol | 1.14.13.165 | SEVCU125_RS00875 | -
P5CRyr: L-ProlineNADP+ 5-oxidoreductase | NADP+ + L-proline <=> 1-Pyrroline-5-carboxylate + 2 H+ + NADPH | cytosol | 1.5.1.2 | proC [WP_001831307.1] or SEVCU125_RS02210 | -
PRO1x: L-ProlineNAD+ 5-Oxidoreductase | NAD+ + L-proline => 1-Pyrroline-5-carboxylate + 2 H+ + NADH | cytosol | 1.5.1.2, 1.5.99.8 | SEVCU125_RS02210 or proC [WP_001831307.1] | -
PROD2: Proline Dehydrogenase | FAD + L-proline => 1-Pyrroline-5-carboxylate + FADH2 + H+ | cytosol | 1.5.-.-, 1.5.99.8 | SEVCU125_RS01840 | -
PROD3: Proline dehydrogenase (trans-4-Hydroxy-L-proline) | trans-4-hydroxy-L-proline + FAD <=> L-1-Pyrroline-3-hydroxy-5-carboxylate + FADH2 + H+ | cytosol | 1.5.99.8 | SEVCU125_RS01840 or SEVCU125_RS08355 | -
PSCNABT: Spermidine:putrescine 4-aminobutyltransferase | Putrescine + Spermidine <=> trimethylenediaminium + Homospermidine | cytosol | - | SEVCU125_RS06505 or EQW00_RS11640 [WP_001829386.1] or WP_001831348.1 | -
PTRCABT: Putrescine:putrescine 4-aminobutyltransferase (ammonia-forming) | 2 Putrescine <=> Homospermidine + Ammonium | cytosol | - | SEVCU125_RS06505 or EQW00_RS11640 [WP_001829386.1] or WP_001831348.1 | -
SADH: Succinylarginine dihydrolase | 2 H2O + 2 H+ + N2-Succinyl-L-arginine => CO2 + 2 Ammonium + N2-Succinyl-L-ornithine | cytosol | 2.6.1.69 | arcA [WP_002437936.1] or arcA [WP_000249804.1] or SEVCU125_RS04055 or SEVCU125_RS09835 | -
SPMDAT1: Spermidine acetyltransferase | Acetyl-CoA + Spermidine => N(1)-acetylspermidinium(2+) + CoA + H+ | cytosol | 2.3.1.57 | SEVCU125_RS00580 or WP_001832188.1 or WP_001832435.1 or SEVCU125_RS03605 | -
SPMDAT2: Spermidine acetyltransferase (N8) | Acetyl-CoA + Spermidine => CoA + H+ + N(8)-acetylspermidinium(2+) | cytosol | 2.3.1.57, 2.6.1.29 | SEVCU125_RS03605 or WP_001832435.1 or WP_001832188.1 or SEVCU125_RS00580 | -
UREA: urease | H2O + 2 H+ + Urea => CO2 + 2 Ammonium | cytosol | 3.5.1.5 | (SEVCU125_RS08290 and SEVCU125_RS08285 and SEVCU125_RS08295) or ((SEVCU125_RS08305 or EQW00_RS03340 [WP_002489284.1]) and (ureE [WP_001832382.1] or SEVCU125_RS08300) and SEVCU125_RS08315 and (SEVCU125_RS08310 or ureG [WP_001832410.1])) | -